Arginine and proline metabolism in Staphylococcus epidermidis NIH05001
Subsystem of AGORA2 Staphylococcus epidermidis NIH05001, a genome-scale metabolic model of Staphylococcus epidermidis NIH05001, version 2.01. It holds 35 reactions and 56 genes.

reaction | equation | compartment | EC | gene rule | PMID
1P4H2CBXLAH: 1-Pyrroline-4-hydroxy-2-carboxylate aminohydrolase (decyclizing) | 1-Pyrroline-4-hydroxy-2-carboxylate + H2O + H+ ⇌ 2,5-Dioxopentanoate + Ammonium | cytosol | 3.5.4.22 | HMPREF9973_RS05870 | -
5DOAN: 5-deoxyadenosine nuclosidase | 5-Deoxyadenosine + H2O → 5-deoxyribose + Adenine | cytosol | - | - | -
ACOTA: acetylornithine transaminase | N(2)-acetyl-L-ornithine + 2-Oxoglutarate ⇌ 2-acetamido-5-oxopentanoate + L-glutamate | cytosol | 2.6.1.11 | 979221.3.711_7.peg | -
ORNTAC: ornithine transacetylase | N(2)-acetyl-L-ornithine + L-glutamate ⇌ N-acetyl-L-glutamate(2-) + Ornithine | cytosol | 2.3.1.35 | 979221.3.1919_17.peg or 979221.3.2020_17.peg or 979221.3.515_17.peg | -
ACGK: acetylglutamate kinase | N-acetyl-L-glutamate(2-) + ATP → N-acetyl-L-gamma-glutamyl phosphate(3-) + ADP | cytosol | 2.7.2.8 | 979221.3.710_19_1.peg | -
ARGAMDTR: L-Arginine:glycine amidinotransferase | 4-Aminobutanoate + L-arginine ⇌ 4-Guanidinobutanoate + Ornithine | cytosol | - | WP_002484454.1 or HMPREF9973_RS05900 | -
ORNCD: ornithine cyclodeaminase | Ornithine → Ammonium + L-proline | cytosol | 4.3.1.12 | 979221.3.2183.peg or 979221.3.2184.peg | -
P5CRyr: L-ProlineNADP+ 5-oxidoreductase | NADP+ + L-proline ⇌ 1-Pyrroline-5-carboxylate + 2 H+ + NADPH | cytosol | 1.5.1.2 | proC or HMPREF9973_RS12045 | -
PRO1x: L-ProlineNAD+ 5-Oxidoreductase | NAD+ + L-proline → 1-Pyrroline-5-carboxylate + 2 H+ + NADH | cytosol | 1.5.1.2, 1.5.99.8 | HMPREF9973_RS12045 or proC | -
PROD2: Proline Dehydrogenase | FAD + L-proline → 1-Pyrroline-5-carboxylate + FADH2 + H+ | cytosol | 1.5.-.-, 1.5.99.8 | HMPREF9973_RS05850 | -
ADMDC: Adenosylmethionine Decarboxylase | S-Adenosyl-L-methionine + H+ → S-Adenosylmethioninamine + CO2 | cytosol | 4.1.1.50 | - | -
ALPHNH: allophanate hydrolase | Allophanate + H2O + 3 H+ → 2 CO2 + 2 Ammonium | cytosol | 3.5.1.54 | (EQW00_RS06230 or EQW00_RS10180 or EQW00_RS10175 or pxpB) or ((HMPREF9973_RS10865 or HMPREF9973_RS04190) and (HMPREF9973_RS04185 or HMPREF9973_RS10870)) | -
AMID: amidase | 4-Guanidinobutanamide + H2O → 4-Guanidinobutanoate + Ammonium | cytosol | 3.5.1.4 | HMPREF9973_RS07315 | -
AMID2: amidase | H2O + 2-Phenylacetamide → Ammonium + phenylacetate | cytosol | 3.5.1.4 | HMPREF9973_RS07315 | -
AMID4: amidase | Acetamide + H2O → Acetate + Ammonium | cytosol | 3.5.1.4 | HMPREF9973_RS07315 | -
AMID5: amidase | Acrylamide + H2O → acrylate + Ammonium | cytosol | 3.5.1.4 | HMPREF9973_RS07315 | -
ARGDA: Arginine deiminase | L-arginine + H2O → L-citrulline + Ammonium | cytosol | 3.5.3.6 | (arcA or WP_002486088.1 or HMPREF9973_RS05440 or HMPREF9973_RS02725) or (HMPREF9973_RS02725 or arcA or WP_002486088.1 or HMPREF9973_RS05440) | -
ARGDC: arginine decarboxylase | L-arginine + H+ → agmatinium(2+) + CO2 | cytosol | 4.1.1.19 | HMPREF9973_RS01390 | -
ATNPT: ATP:agmatine N4-phosphotransferase | agmatinium(2+) + ATP ⇌ ADP + 2 H+ + N4-Phosphoagmatine | cytosol | - | HMPREF9973_RS01640 | -
CBMKr: Carbamate kinase | ATP + CO2 + Ammonium ⇌ ADP + Carbamoyl phosphate + 2 H+ | cytosol | 2.7.2.2 | HMPREF9973_RS10300 or WP_000036757.1 or HMPREF9973_RS07710 or WP_002484654.1 | -
ACOCT: N-acetylornithine carbamoyltransferase | N(2)-acetyl-L-ornithine + Carbamoyl phosphate → N-Acetyl-L-citrulline + phosphate | cytosol | 2.1.3.9 | tkt or HMPREF9973_RS09150 | -
CRTNIH: Creatinine iminohydrolase | creatinine + H2O + H+ ⇌ N-Methylhydantoin + Ammonium | cytosol | - | HMPREF9973_RS05860 | -
EHGLAT: L-Erythro-4-Hydroxyglutamate:2-Oxoglutarate Aminotransferase | 2-Oxoglutarate + erythro-4-hydroxy-L-glutamate(1-) → 4-hydroxy-2-oxoglutarate(2-) + L-glutamate | cytosol | 2.6.1.1 | HMPREF9973_RS07290 | -
GGGABADr: gamma-glutamyl-gamma aminobutyric acid dehydrogenase | gamma-glutamyl-gamma-butyraldehyde + H2O + NADP+ ⇌ gamma-glutamyl-gamma aminobutyric acid + 2 H+ + NADPH | cytosol | 1.2.1.- | HMPREF9973_RS07545 or EQW00_RS07295 | -
GGGABARr: Gamma-glutamyl-gamma aminobutyric acid dehydrogenase, NAD | gamma-glutamyl-gamma-butyraldehyde + H2O + NAD+ ⇌ gamma-glutamyl-gamma aminobutyric acid + 2 H+ + NADH | cytosol | 1.2.1.- | EQW00_RS07295 or HMPREF9973_RS07545 | -
MTAN: methylthioadenosine nucleosidase | 5-Methylthioadenosine + H2O → 5-Methylthio-D-ribose + Adenine | cytosol | 3.2.2.16 | HMPREF9973_RS10895 and HMPREF9973_RS10895 | -
NOS1: Nitric Oxide Synthase (Intermediate Forming) | L-arginine + H+ + NADPH + O2 → H2O + NADP+ + N-(omega)-Hydroxyarginine | cytosol | 1.14.13.39 | HMPREF9973_RS12240 | -
NWHARGOX: N-(omega)-Hydroxyarginine,NADPH:oxygen oxidoreductase (nitric-oxide-forming) | NADPH + 2 N-(omega)-Hydroxyarginine + 2 O2 → 2 L-citrulline + 2 H2O + H+ + NADP+ + 2 Nitric oxide | cytosol | 1.14.13.165 | HMPREF9973_RS12240 | -
PROD3: Proline dehydrogenase (trans-4-Hydroxy-L-proline) | trans-4-hydroxy-L-proline + FAD ⇌ L-1-Pyrroline-3-hydroxy-5-carboxylate + FADH2 + H+ | cytosol | 1.5.99.8 | HMPREF9973_RS05850 or HMPREF9973_RS02965 | -
PSCNABT: Spermidine:putrescine 4-aminobutyltransferase | Putrescine + Spermidine ⇌ trimethylenediaminium + Homospermidine | cytosol | - | HMPREF9973_RS11805 or WP_001831348.1 or EQW00_RS11640 | -
PTRCABT: Putrescine:putrescine 4-aminobutyltransferase (ammonia-forming) | 2 Putrescine ⇌ Homospermidine + Ammonium | cytosol | - | WP_001831348.1 or EQW00_RS11640 or HMPREF9973_RS11805 | -
SADH: Succinylarginine dihydrolase | 2 H2O + 2 H+ + N2-Succinyl-L-arginine → CO2 + 2 Ammonium + N2-Succinyl-L-ornithine | cytosol | 2.6.1.69 | WP_002486088.1 or arcA or HMPREF9973_RS05440 or HMPREF9973_RS02725 | -
SPMDAT1: Spermidine acetyltransferase | Acetyl-CoA + Spermidine → N(1)-acetylspermidinium(2+) + CoA + H+ | cytosol | 2.3.1.57 | WP_001832188.1 or HMPREF9973_RS01385 | -
SPMDAT2: Spermidine acetyltransferase (N8) | Acetyl-CoA + Spermidine → CoA + H+ + N(8)-acetylspermidinium(2+) | cytosol | 2.3.1.57, 2.6.1.29 | HMPREF9973_RS01385 or WP_001832188.1 | -
UREA: urease | H2O + 2 H+ + Urea → CO2 + 2 Ammonium | cytosol | 3.5.1.5 | (HMPREF9973_RS06765 and HMPREF9973_RS06770 and HMPREF9973_RS06760) or ((HMPREF9973_RS06755 or ureE) and HMPREF9973_RS06740 and (WP_002477667.1 or HMPREF9973_RS06745) and (HMPREF9973_RS06750 or WP_002473888.1)) | -

Genes: HMPREF9973_RS05870, 979221.3.710_19_1.peg, tkt, HMPREF9973_RS09150, 979221.3.711_7.peg, EQW00_RS06230, EQW00_RS10180, EQW00_RS10175, pxpB, HMPREF9973_RS10865, HMPREF9973_RS04190, HMPREF9973_RS04185, HMPREF9973_RS10870, HMPREF9973_RS07315, WP_002484454.1, HMPREF9973_RS05900, arcA, WP_002486088.1, HMPREF9973_RS05440, HMPREF9973_RS02725, HMPREF9973_RS01390, HMPREF9973_RS01640, HMPREF9973_RS10300, WP_000036757.1, HMPREF9973_RS07710, WP_002484654.1, HMPREF9973_RS05860, HMPREF9973_RS07290, HMPREF9973_RS07545, EQW00_RS07295, HMPREF9973_RS10895, HMPREF9973_RS12240, 979221.3.2183.peg, 979221.3.2184.peg, 979221.3.1919_17.peg, 979221.3.2020_17.peg, 979221.3.515_17.peg, proC, HMPREF9973_RS12045, HMPREF9973_RS05850, HMPREF9973_RS02965, HMPREF9973_RS11805, WP_001831348.1, EQW00_RS11640, WP_001832188.1, HMPREF9973_RS01385, HMPREF9973_RS06765, HMPREF9973_RS06770, HMPREF9973_RS06760, HMPREF9973_RS06755, ureE, HMPREF9973_RS06740, WP_002477667.1, HMPREF9973_RS06745, HMPREF9973_RS06750, WP_002473888.1